Heme synthesis in Enterobacter cloacae subsp dissolvens SDM
Subsystem of AGORA2 Enterobacter cloacae subsp dissolvens SDM, a genome-scale metabolic model of Enterobacter cloacae subsp dissolvens SDM, version 2.01. It holds 9 reactions and 8 genes.

reaction | equation | compartment | EC | gene rule | PMID
Ferrochelatase, Cytosol | Fe2+ + Protoporphyrin => 2 H+ + Protoheme | cytosol | - | A3UG_RS05455 | -
Heme O synthase | Farnesyl diphosphate + H2O + Protoheme => Heme O + Diphosphate | cytosol | 2.5.1.- | A3UG_RS05160 | -
glutamate-1-semialdehyde aminotransferase | L-Glutamate 1-semialdehyde <=> 5-Amino-4-oxopentanoate | cytosol | 5.4.3.8 | A3UG_RS04105 | -
Porphobilinogen Synthase | 2 5-Amino-4-oxopentanoate => 2 H2O + H+ + Porphobilinogen | cytosol | 4.2.1.24 | A3UG_RS04875 | -
Hydroxymethylbilane Synthase | H2O + 4 Porphobilinogen => Hydroxymethylbilane + 4 Ammonium | cytosol | 2.5.1.61, 4.3.1.8 | - | -
Uroporphyrinogen-Iii Synthase | Hydroxymethylbilane => H2O + Uroporphyrinogen III | cytosol | 4.2.1.75 | WP_014833713.1 or A3UG_RS22455 | -
Uroporphyrinogen Decarboxylase (Uroporphyrinogen Iii) | 4 H+ + Uroporphyrinogen III => 4 CO2 + Coproporphyrinogen III | cytosol | 4.1.1.37 | A3UG_RS01340 | -
Coproporphyrinogen Oxidase (O2 Required) | Coproporphyrinogen III + 2 H+ + O2 => 2 CO2 + 2 H2O + Protoporphyrinogen IX | cytosol | 1.3.3.3 | A3UG_RS16770 | -
uroporphyrinogen decarboxylase (uroporphyrinogen I) | UroporphyrinogenI + 4 H+ => 4 CO2 + Coproporphyrinogen I | cytosol | 4.1.1.37 | A3UG_RS01340 | -

Genes: A3UG_RS16770, A3UG_RS05455, A3UG_RS04105, A3UG_RS05160, A3UG_RS04875, WP_014833713.1, A3UG_RS22455, A3UG_RS01340